One subsystem of Complete_Halomonas (EnuhBlaise/Halomonas-elongata-Genome-Scale-Model), a genome-scale metabolic model of an organism or community that the file does not name: 35 reactions and 58 genes.
The model file names no subsystems; reactions are grouped by the subsystem or pathway that their identifiers have in BiGG, VMH, KEGG or MetaCyc, so a group may be only a fragment of its pathway.

1. ATP synthase (four protons for one ATP) (periplasm), EC 3.6.3.14
   ADP [cytosol] + Phosphate [cytosol] + 4 H+ [periplasm] -> ATP [cytosol] + 3 H+ [cytosol] + H2O [cytosol]
   Genes: (fig_6666666_879901_peg_675 and fig_6666666_879901_peg_676 and fig_6666666_879901_peg_677 and fig_6666666_879901_peg_680 and fig_6666666_879901_peg_681) or (fig_6666666_879901_peg_674 and fig_6666666_879901_peg_675 and fig_6666666_879901_peg_676 and fig_6666666_879901_peg_677 and fig_6666666_879901_peg_678 and fig_6666666_879901_peg_679 and fig_6666666_879901_peg_680 and fig_6666666_879901_peg_681)

2. Cytochrome oxidase bd (ubiquinol-8: 2 protons) (periplasm)
   2 H+ [cytosol] + 0.5 O2 [cytosol] + Ubiquinol-8 [cytosol] -> H2O [cytosol] + Ubiquinone-8 [cytosol] + 2 H+ [periplasm]
   Genes: fig_6666666_879901_peg_368 and fig_6666666_879901_peg_369

3. Cytochrome oxidase bo3 (ubiquinol-8: 2.5 protons)
   2.5 H+ [cytosol] + 0.5 O2 [cytosol] + Ubiquinol-8 [cytosol] -> H2O [cytosol] + Ubiquinone-8 [cytosol] + 2.5 H+ [extracellular space]
   Genes: fig_6666666_879901_peg_2217 and fig_6666666_879901_peg_2218 and fig_6666666_879901_peg_2219 and fig_6666666_879901_peg_2220

4. Cytochrome oxidase bo3 (ubiquinol-8: 4 protons) (periplasm)
   4 H+ [cytosol] + 0.5 O2 [cytosol] + Ubiquinol-8 [cytosol] -> H2O [cytosol] + Ubiquinone-8 [cytosol] + 4 H+ [periplasm]
   Genes: fig_6666666_879901_peg_2220 or (fig_6666666_879901_peg_2217 and fig_6666666_879901_peg_2218) or (fig_6666666_879901_peg_2217 and fig_6666666_879901_peg_2218 and fig_6666666_879901_peg_2219) or (fig_6666666_879901_peg_2217 and fig_6666666_879901_peg_2218 and fig_6666666_879901_peg_2220) or (fig_6666666_879901_peg_2217 and fig_6666666_879901_peg_2218 and fig_6666666_879901_peg_2219 and fig_6666666_879901_peg_2220)

5. Glycerol-3-phosphate dehydrogenase (ubiquinone-8)
   Glycerol 3-phosphate + Ubiquinone-8 -> Dihydroxyacetone phosphate + Ubiquinol-8  (cytosol)
   Genes: fig_6666666_879901_peg_15 or fig_6666666_879901_peg_3185

6. Glucose dehydrogenase (ubiquinone-8 as acceptor) (periplasm)
   Ubiquinone-8 [cytosol] + D-Glucose [periplasm] + H2O [periplasm] -> Ubiquinol-8 [cytosol] + D-Gluconate [periplasm] + H+ [periplasm]
   Genes: fig_6666666_879901_peg_2019 or fig_6666666_879901_peg_3337

7. L-Lactate dehydrogenase (ubiquinone), EC 1.1.2.3
   L-Lactate + Ubiquinone-8 -> Pyruvate + Ubiquinol-8  (cytosol)
   Genes: fig_6666666_879901_peg_2591 or fig_6666666_879901_peg_840

8. NADH dehydrogenase (ubiquinone-8 )
   H+ + NADH + Ubiquinone-8 -> NAD+ + Ubiquinol-8  (cytosol)
   Genes: fig_6666666_879901_peg_1787 or fig_6666666_879901_peg_519

9. NADPH Quinone Reductase (Ubiquinone-8)
   H+ + NADPH + Ubiquinone-8 -> NADP+ + Ubiquinol-8  (cytosol)
   Genes: fig_6666666_879901_peg_1080 or fig_6666666_879901_peg_2386 or fig_6666666_879901_peg_3748

10. NAD transhydrogenase, EC 1.6.1.3
   NAD+ + NADPH -> NADH + NADP+  (cytosol)
   Genes: fig_6666666_879901_peg_472 and fig_6666666_879901_peg_473

11. Nitrate reductase (Ubiquinol-8)
   2 H+ [cytosol] + Nitrate [cytosol] + Ubiquinol-8 [cytosol] -> H2O [cytosol] + Nitrite [cytosol] + Ubiquinone-8 [cytosol] + 2 H+ [extracellular space]
   Genes: fig_6666666_879901_peg_3820 and fig_6666666_879901_peg_3821 and fig_6666666_879901_peg_3822 and fig_6666666_879901_peg_3823

12. Nitrite Reductase (NADH), EC 1.7.1.4
   5 H+ + 3 NADH + Nitrite -> 2 H2O + 3 NAD+ + Ammonium  (cytosol)
   Genes: fig_6666666_879901_peg_2113 or fig_6666666_879901_peg_406 or (fig_6666666_879901_peg_2111 and fig_6666666_879901_peg_2112)

13. Nitrate reductase (Ubiquinol-8) (periplasm)
   2 H+ [cytosol] + Nitrate [cytosol] + Ubiquinol-8 [cytosol] -> H2O [cytosol] + Nitrite [cytosol] + Ubiquinone-8 [cytosol] + 2 H+ [periplasm]
   Genes: (fig_6666666_879901_peg_3820 and fig_6666666_879901_peg_3821 and fig_6666666_879901_peg_3822) or (fig_6666666_879901_peg_3820 and fig_6666666_879901_peg_3822 and fig_6666666_879901_peg_3823) or (fig_6666666_879901_peg_3820 and fig_6666666_879901_peg_3821 and fig_6666666_879901_peg_3822 and fig_6666666_879901_peg_3823)

14. QRr
   H+ + NADPH + Ubiquinone -> NADP+ + Ubiquinol  (cytosol)
   Genes: fig_6666666_879901_peg_2816

15. Succinate dehydrogenase (irreversible)
   Ubiquinone-8 + Succinate -> Fumarate + Ubiquinol-8  (cytosol)
   Genes: fig_6666666_879901_peg_3517 and fig_6666666_879901_peg_3518 and fig_6666666_879901_peg_3519 and fig_6666666_879901_peg_3520

16. NAD(P) transhydrogenase, EC 1.6.1.1
   NADH [cytosol] + NADP+ [cytosol] + 2 H+ [extracellular space] -> 2 H+ [cytosol] + NAD+ [cytosol] + NADPH [cytosol]
   Genes: fig_6666666_879901_peg_472 and fig_6666666_879901_peg_473

17. NAD(P) transhydrogenase (periplasm), EC 1.6.1.1
   NADH [cytosol] + NADP+ [cytosol] + 2 H+ [periplasm] -> 2 H+ [cytosol] + NAD+ [cytosol] + NADPH [cytosol]
   Genes: fig_6666666_879901_peg_472 and fig_6666666_879901_peg_473

18. Thioredoxin reductase (NADPH), EC 1.8.1.9
   H+ + NADPH + Oxidized thioredoxin -> NADP+ + Reduced thioredoxin  (cytosol)
   Genes: fig_6666666_879901_peg_1480 or fig_6666666_879901_peg_2301 or fig_6666666_879901_peg_4059 or (fig_6666666_879901_peg_1480 and fig_6666666_879901_peg_2301) or (fig_6666666_879901_peg_2301 and fig_6666666_879901_peg_2925)

19. CYO1b
   0.5 O2 + 2 Ferrocytochrome c C42H53FeN8O6S2 -> H2O + 2 Ferricytochrome c  (cytosol)
   Genes: (fig_6666666_879901_peg_2797 and fig_6666666_879901_peg_2799 and fig_6666666_879901_peg_2800) or (fig_6666666_879901_peg_2797 and fig_6666666_879901_peg_2798 and fig_6666666_879901_peg_2799 and fig_6666666_879901_peg_2800) or (fig_6666666_879901_peg_315 and fig_6666666_879901_peg_316 and fig_6666666_879901_peg_317 and fig_6666666_879901_peg_318)

20. CYO1 KT
   2 H+ [cytosol] + Ubiquinol-8 [cytosol] + 2 Ferricytochrome c [cytosol] -> Ubiquinone-8 [cytosol] + 2 H+ [periplasm] + 2 Ferrocytochrome c C42H53FeN8O6S2 [cytosol]
   Genes: fig_6666666_879901_peg_3644 and fig_6666666_879901_peg_3645 and fig_6666666_879901_peg_3646

21. Cytochrome oxidase bd (menaquinol-8: 2 protons) (periplasm)
   2 H+ [cytosol] + Menaquinol 8 [cytosol] + 0.5 O2 [cytosol] -> H2O [cytosol] + Menaquinone 8 [cytosol] + 2 H+ [periplasm]
   Genes: fig_6666666_879901_peg_1548 and fig_6666666_879901_peg_366

22. Glycerol-3-phosphate dehydrogenase (menaquinone-8)
   Glycerol 3-phosphate + Menaquinone 8 -> Dihydroxyacetone phosphate + Menaquinol 8  (cytosol)
   Genes: fig_6666666_879901_peg_3185

23. Nitrate reductase (Menaquinol-8)
   2 H+ [cytosol] + Menaquinol 8 [cytosol] + Nitrate [cytosol] -> H2O [cytosol] + Menaquinone 8 [cytosol] + Nitrite [cytosol] + 2 H+ [extracellular space]
   Genes: fig_6666666_879901_peg_3820 and fig_6666666_879901_peg_3821 and fig_6666666_879901_peg_3822 and fig_6666666_879901_peg_3823

24. L-Lactate dehydrogenase (menaquinone), EC 1.1.2.3
   L-Lactate + Menaquinone 8 -> Menaquinol 8 + Pyruvate  (cytosol)
   Genes: fig_6666666_879901_peg_2591 or fig_6666666_879901_peg_840

25. Nitrate reductase (Menaquinol-8) (periplasm)
   2 H+ [cytosol] + Menaquinol 8 [cytosol] + Nitrate [cytosol] -> H2O [cytosol] + Menaquinone 8 [cytosol] + Nitrite [cytosol] + 2 H+ [periplasm]
   Genes: (fig_6666666_879901_peg_3820 and fig_6666666_879901_peg_3821 and fig_6666666_879901_peg_3822) or (fig_6666666_879901_peg_3820 and fig_6666666_879901_peg_3822 and fig_6666666_879901_peg_3823) or (fig_6666666_879901_peg_3820 and fig_6666666_879901_peg_3821 and fig_6666666_879901_peg_3822 and fig_6666666_879901_peg_3823)

26. NADH dehydrogenase (menaquinone-8 & 0 protons)
   H+ + Menaquinone 8 + NADH -> Menaquinol 8 + NAD+  (cytosol)
   Genes: fig_6666666_879901_peg_1787 or fig_6666666_879901_peg_227 or fig_6666666_879901_peg_519

27. NADH dehydrogenase (menaquinone-8 & 2 protons), EC 1.6.5.3
   3 H+ [cytosol] + Menaquinone 8 [cytosol] + NADH [cytosol] -> Menaquinol 8 [cytosol] + NAD+ [cytosol] + 2 H+ [extracellular space]
   Genes: fig_6666666_879901_peg_1787

28. NADPH Quinone Reductase (Menaquinone-8)
   H+ + Menaquinone 8 + NADPH -> Menaquinol 8 + NADP+  (cytosol)
   Genes: fig_6666666_879901_peg_1080 or fig_6666666_879901_peg_227 or fig_6666666_879901_peg_2386

29. Dimethyl sulfoxide reductase (Demethylmenaquinol 8) (periplasm)
   2-Demethylmenaquinol 8 [cytosol] + Dimethyl sulfoxide [periplasm] -> 2-Demethylmenaquinone 8 [cytosol] + Dimethyl sulfide [periplasm] + H2O [periplasm]

30. Glycerol-3-phosphate dehydrogenase (demethylmenaquinone-8), EC 1.1.99.5
   2-Demethylmenaquinone 8 + Glycerol 3-phosphate -> 2-Demethylmenaquinol 8 + Dihydroxyacetone phosphate  (cytosol)
   Genes: fig_6666666_879901_peg_3185

31. Tetrathionate Dehydrogenase Demethylmenaquinol 8 periplasm
   2-Demethylmenaquinol 8 [cytosol] + Tetrathionate [periplasm] -> 2-Demethylmenaquinone 8 [cytosol] + 2 H+ [periplasm] + 2 Thiosulfate [periplasm]

32. NADH dehydrogenase (demethylmenaquinone-8 & 2.8 protons), EC 1.6.5.3
   2-Demethylmenaquinone 8 [cytosol] + 3.8 H+ [cytosol] + NADH [cytosol] -> 2-Demethylmenaquinol 8 [cytosol] + NAD+ [cytosol] + 2.8 H+ [extracellular space]
   Genes: fig_6666666_879901_peg_1787

33. Trimethylamine N-oxide reductase (demethylmenaquinol 8) (periplasm)
   2-Demethylmenaquinol 8 [cytosol] + H+ [periplasm] + Trimethylamine N-oxide [periplasm] -> 2-Demethylmenaquinone 8 [cytosol] + H2O [periplasm] + Trimethylamine [periplasm]

34. NADH dehydrogenase (demethylmenaquinone-8 & 0 protons)
   2-Demethylmenaquinone 8 + H+ + NADH -> 2-Demethylmenaquinol 8 + NAD+  (cytosol)
   Genes: fig_6666666_879901_peg_1787 or fig_6666666_879901_peg_519

35. NADPH Quinone Reductase (2-Demethylmenaquinone-8)
   2-Demethylmenaquinone 8 + H+ + NADPH -> 2-Demethylmenaquinol 8 + NADP+  (cytosol)
   Genes: fig_6666666_879901_peg_1080 or fig_6666666_879901_peg_2386

Subsystem: Oxidative Phosphorylation